Organism: Bos taurus
Category: Metabolic
Propagated by homology from PW022023

Summary
A triglyceride (TG, triacylglycerol, TAG, or triacylglyceride) is an ester derived from glycerol and three fatty acids. Triglycerides are the main constituents of body fat in humans and other animals, as well as vegetable fat. They are also present in the blood to enable the bidirectional transference of adipose fat and blood glucose from the liver, and are a major component of human skin oils. (Wikipedia) De novo biosynthesis of triglycerides is also known as the phosphatidic acid pathway, and it is mainly associated with the liver and adipose tissue. All membrane-localized enzymes are coloured dark green in the image. First, dihydroxyacetone phosphate (or glycerone phosphate) from glycolysis is used by the cytosolic enzyme glycerol-3-phosphate dehydrogenase [NAD(+)] to synthesize sn-glycerol 3-phosphate. Second, the mitochondrial outer membrane enzyme glycerol-3-phosphate acyltransferase esterifies an acyl-group to the sn-1 position of sn-glycerol 3-phosphate to form 1-acyl-sn-glycerol 3-phosphate (lysophosphatidic acid or LPA). The next three steps are localized to the endoplasmic reticulum membrane. The enzyme 1-acyl-sn-glycerol-3-phosphate acyltransferase converts LPA into phosphatidic acid (1,2-diacyl-sn-glycerol 3-phosphate) by esterifying an acyl-group to the sn-2 position of the glycerol backbone. Next, magnesium-dependent phosphatidate phosphatase catalyzes the conversion of phosphatidic acid into diacylglycerol. Last, the enzyme diacylglycerol O-acyltransferase synthesizes triacylglycerol from diacylglycerol and a fatty acyl-CoA.

Reactions among these elements
1. Dihydroxyacetone phosphate + NADH => Glycerol 3-phosphate + NAD; catalyst: Glycerol-3-phosphate dehydrogenase [NAD(+)], cytoplasmic (GPD1)
2. Myristoleoyl-CoA + Glycerol 3-phosphate => Coenzyme A + LysoPA(14:1(9Z)/0:0); catalyst: Glycerol-3-phosphate acyltransferase (GNPAT)
3. LysoPA(14:1(9Z)/0:0) + Clupanodonoyl-CoA => Coenzyme A + PA(14:1(9Z)/22:5(7Z,10Z,13Z,16Z,19Z)); catalyst: 1-Acyl-sn-glycerol-3-phosphate acyltransferase (AGPAT1)
4. PA(14:1(9Z)/22:5(7Z,10Z,13Z,16Z,19Z)) + Water => DG(14:1(9Z)/22:5(7Z,10Z,13Z,16Z,19Z)/0:0) + Phosphate; catalyst: Phosphatidate phosphatase
5. DG(14:1(9Z)/22:5(7Z,10Z,13Z,16Z,19Z)/0:0) + Linoleoyl-CoA => TG(14:1(9Z)/22:5(7Z,10Z,13Z,16Z,19Z)/18:2(9Z,12Z)) + Coenzyme A; catalyst: Diacylglycerol O-acyltransferase

Proteins
Glycerol-3-phosphate dehydrogenase [NAD(+)], cytoplasmic (GPD1, Q5EA88)

Metabolites
Clupanodonoyl-CoA; Coenzyme A; DG(14:1(9Z)/22:5(7Z,10Z,13Z,16Z,19Z)/0:0); Dihydroxyacetone phosphate; Glycerol 3-phosphate; Hydrogen Ion; Linoleoyl-CoA; LysoPA(14:1(9Z)/0:0); Myristoleoyl-CoA; NAD; NADH; PA(14:1(9Z)/22:5(7Z,10Z,13Z,16Z,19Z)); Phosphate; TG(14:1(9Z)/22:5(7Z,10Z,13Z,16Z,19Z)/18:2(9Z,12Z)); Water

Pathway: De Novo Triacylglycerol Biosynthesis TG(14:1(9Z)/22:5(7Z,10Z,13Z,16Z,19Z)/18:2(9Z,12Z)) (PW156059)